Fatty acid synthesis in an organism or community that the file does not name
Subsystem of SRR9275336.asm1 (Gibbons-Lab/2021_microbiome_course_data), a genome-scale metabolic model of an organism or community that the file does not name. It holds 4 reactions and 1 gene.
The model file names no subsystems; reactions are grouped by the subsystem or pathway that their identifiers have in BiGG, VMH, KEGG or MetaCyc, so a group may be only a fragment of its pathway.

reaction | equation | compartment | EC | gene rule | PMID
FASC141ACP: Fatty acid biosynthesis (n-C14:1) | Dodecanoyl-ACP (n-C12:0ACP) + 2 H+ + Malonyl-[acyl-carrier protein] + NADPH -> Acyl carrier protein + CO2 + H2O + NADP+ + Cis-tetradec-7-enoyl-[acyl-carrier protein] (n-C14:1) | cytosol | - | - | -
KAS13: B-ketoacyl synthetase (octadecanoate) | Acetyl-CoA + 23 H+ + 8 Malonyl CoA + 16 NADPH -> 8 CO2 + 9 CoA + 7 H2O + 16 NADP+ + Octadecanoate (n-C18:0) | cytosol | 2.3.1.41 | k141_49_78 | -
KAS17: B-ketoacyl synthetase (n-C18:1) | Acetyl-CoA + 22 H+ + 8 Malonyl CoA + 15 NADPH -> 8 CO2 + 9 CoA + 7 H2O + 15 NADP+ + Octadecenoate (n-C18:1) | cytosol | - | k141_49_78 | -
KAS7: B-ketoacyl synthetase (n-C16:1) | Acetyl-CoA + 19 H+ + 7 Malonyl CoA + 13 NADPH -> 7 CO2 + 8 CoA + 6 H2O + Hexadecenoate (n-C16:1) + 13 NADP+ | cytosol | - | k141_49_78 | -